Gut microbiome atlas model msp_0501: Cyanoamino acid metabolism
Organism: Megasphaera elsdenii (metagenomic species pangenome msp_0501)
4 reactions.
The model file names no subsystems; reactions are grouped by the subsystem or pathway that their identifiers have in BiGG, VMH, KEGG or MetaCyc, so a group may be only a fragment of its pathway.

- H2O + (R)-Amygdalin -> D-Glucose + (R)-Prunasin in the cytosol. amygdalin beta-glucosidase (EC 3.2.1.117), no gene assigned.
- H2O + (R)-Prunasin -> D-Glucose + Mandelonitrile in the cytosol. (R)-Prunasin beta-D-glucohydrolase (EC 3.2.1.118), no gene assigned.
- L-Glutamate + L-3-Cyanoalanine <-> H2O + gamma-Glutamyl-beta-cyanoalanine in the cytosol. (5-Glutamyl)-peptide:amino-acid 5-glutamyltransferase (EC 2.3.2.2), no gene assigned.
- L-Glutamate + 3-Aminopropiononitrile <-> H2O + gamma-Glutamyl-3-aminopropiononitrile in the cytosol. gamma-Glutamyl-beta-aminopropiononitrile amidohydrolase (EC 2.3.2.2), no gene assigned.